A KEGG organism pathway
Organism: Rhodococcus sp. M8 (Prokaryotes > Bacteria > Actinomycetota > Rhodococcus)
Projected from a reference pathway through KEGG orthologs, so not all of it need apply to this organism.
Only part of this genome's gene assignments is listed here.

Reaction sequence 1 (genes listed for only part of it):
1) UDP => dUDP. Reaction R02018.
2) dUDP <=> dUTP. ATP + dUDP <=> ADP + dUTP (R02331, EC 2.7.4.6). Catalysed by nucleoside-diphosphate kinase: ndk (ISO16_00790).
3) dUTP => dUMP. dUTP + H2O <=> dUMP + Diphosphate (R02100, EC 3.6.1.23). Catalysed by dUTP diphosphatase: dut (ISO16_01965).
4) dUMP => dTMP. Reaction R02101 or R06613.
5) dTMP => dTDP. Reaction R02094.
6) dTDP <=> dTTP. ATP + dTDP <=> ADP + dTTP (R02093, EC 2.7.4.6). Catalysed by nucleoside-diphosphate kinase: ndk.

Further reactions:
* L-Glutamine => Carbamoyl phosphate. 2 ATP + L-Glutamine + HCO3- + H2O <=> 2 ADP + Orthophosphate + L-Glutamate + Carbamoyl phosphate (R00575, EC 6.3.5.5). Catalysed by carbamoyl-phosphate synthase large subunit: carB (ISO16_02775); carbamoyl-phosphate synthase small subunit: carA (ISO16_02770).
* Orotidine 5'-phosphate => UMP. Orotidine 5'-phosphate <=> UMP + CO2 (R00965, EC 4.1.1.23). Catalysed by orotidine-5'-phosphate decarboxylase: pyrF (ISO16_02780).
* Uracil => (Z)-3-Ureidoacrylate peracid. Uracil + Reduced FMN + Oxygen <=> (Z)-3-Ureidoacrylate peracid + FMN (R09936, EC 1.14.99.46). Catalysed by pyrimidine oxygenase: rutA (ISO16_27105).
* UDP <=> UTP. ATP + UDP <=> ADP + UTP (R00156, EC 2.7.4.6). Catalysed by nucleoside-diphosphate kinase: ndk.
* CTP <=> CDP. ATP + CDP <=> ADP + CTP (R00570, EC 2.7.4.6). Catalysed by nucleoside-diphosphate kinase: ndk.
* Uracil => UMP. UMP + Diphosphate <=> Uracil + 5-Phospho-alpha-D-ribose 1-diphosphate (R00966, EC 2.4.2.9). Catalysed by uracil phosphoribosyltransferase: upp (ISO16_07290); pyrimidine operon attenuation protein / uracil phosphoribosyltransferase: pyrR (ISO16_02750).
* dTTP => dTMP. dTTP + H2O <=> dTMP + Diphosphate (R11323, EC 3.6.1.-). Catalysed by nucleoside triphosphate pyrophosphatase: maf (ISO16_07075).
* UTP => UMP. UTP + H2O <=> UMP + Diphosphate (R00662, EC 3.6.1.-). Catalysed by nucleoside triphosphate pyrophosphatase: maf.
* CTP => CMP. CTP + H2O <=> CMP + Diphosphate (R00515, EC 3.6.1.-). Catalysed by nucleoside triphosphate pyrophosphatase: maf.
* dCDP <=> dCTP. ATP + dCDP <=> ADP + dCTP (R02326, EC 2.7.4.6). Catalysed by nucleoside-diphosphate kinase: ndk.
* 2'-Deoxy-5-hydroxymethylcytidine-5'-diphosphate => 2'-Deoxy-5-hydroxymethylcytidine-5'-triphosphate. 2'-Deoxy-5-hydroxymethylcytidine-5'-diphosphate + ATP <=> 2'-Deoxy-5-hydroxymethylcytidine-5'-triphosphate + ADP (R00139, EC 2.7.4.6). Catalysed by nucleoside-diphosphate kinase: ndk.

The pathway described above: Pyrimidine metabolism - Rhodococcus sp. M8
KEGG pathway rhmm00240
Class: Metabolism > Nucleotide metabolism

Modules complete in this genome:
* Pyrimidine deoxyribonucleotide biosynthesis, UDP => dTTP (M00938)
